De Novo Triacylglycerol Biosynthesis TG(22:0/22:5(7Z,10Z,13Z,16Z,19Z)/20:3(5Z,8Z,11Z)) (PW171529)

Organism: Rattus norvegicus
Category: Metabolic
Propagated by homology from PW020910

Reactions among these elements:
1. Dihydroxyacetone phosphate + NADH => Glycerol 3-phosphate + NAD; catalyst: Glycerol-3-phosphate dehydrogenase [NAD(+)], cytoplasmic
2. Docosanoyl-CoA + Glycerol 3-phosphate => Coenzyme A + LysoPA(22:0/0:0); catalyst: Glycerol-3-phosphate acyltransferase (Gpat2)
3. LysoPA(22:0/0:0) + Clupanodonoyl-CoA => Coenzyme A + PA(22:0/22:5(7Z,10Z,13Z,16Z,19Z)); catalyst: 1-Acyl-sn-glycerol-3-phosphate acyltransferase
4. PA(22:0/22:5(7Z,10Z,13Z,16Z,19Z)) + Water => DG(22:0/22:5(7Z,10Z,13Z,16Z,19Z)/0:0) + Phosphate; catalyst: Phosphatidate phosphatase
5. DG(22:0/22:5(7Z,10Z,13Z,16Z,19Z)/0:0) + Meadoyl-CoA => TG(22:0/22:5(7Z,10Z,13Z,16Z,19Z)/20:3(5Z,8Z,11Z)) + Coenzyme A; catalyst: Diacylglycerol O-acyltransferase

Proteins:
Glycerol-3-phosphate dehydrogenase [NAD(+)], cytoplasmic (Gpd1, Q5I0F4)

Metabolites:
Clupanodonoyl-CoA; Coenzyme A; DG(22:0/22:5(7Z,10Z,13Z,16Z,19Z)/0:0); Dihydroxyacetone phosphate; Docosanoyl-CoA; Glycerol 3-phosphate; Hydrogen Ion; LysoPA(22:0/0:0); Meadoyl-CoA; NAD; NADH; PA(22:0/22:5(7Z,10Z,13Z,16Z,19Z)); Phosphate; TG(22:0/22:5(7Z,10Z,13Z,16Z,19Z)/20:3(5Z,8Z,11Z)); Water

Summary:
A triglyceride (TG, triacylglycerol, TAG, or triacylglyceride) is an ester derived from glycerol and three fatty acids. Triglycerides are the main constituents of body fat in humans and other animals, as well as vegetable fat. They are also present in the blood to enable the bidirectional transference of adipose fat and blood glucose from the liver, and are a major component of human skin oils. (Wikipedia) De novo biosynthesis of triglycerides is also known as the phosphatidic acid pathway, and it is mainly associated with the liver and adipose tissue. All membrane-localized enzymes are coloured dark green in the image. First, dihydroxyacetone phosphate (or glycerone phosphate) from glycolysis is used by the cytosolic enzyme glycerol-3-phosphate dehydrogenase [NAD(+)] to synthesize sn-glycerol 3-phosphate. Second, the mitochondrial outer membrane enzyme glycerol-3-phosphate acyltransferase esterifies an acyl-group to the sn-1 position of sn-glycerol 3-phosphate to form 1-acyl-sn-glycerol 3-phosphate (lysophosphatidic acid or LPA). The next three steps are localized to the endoplasmic reticulum membrane. The enzyme 1-acyl-sn-glycerol-3-phosphate acyltransferase converts LPA into phosphatidic acid (1,2-diacyl-sn-glycerol 3-phosphate) by esterifying an acyl-group to the sn-2 position of the glycerol backbone. Next, magnesium-dependent phosphatidate phosphatase catalyzes the conversion of phosphatidic acid into diacylglycerol. Last, the enzyme diacylglycerol O-acyltransferase synthesizes triacylglycerol from diacylglycerol and a fatty acyl-CoA.